BF (cumbof/muODE): maltose degradation
Organism: an organism or community that the file does not name
4 reactions and 1 gene.

reaction | equation | compartment | EC | gene rule | PMID
rxn01132_c0: Maltose:phosphate 1-beta-D-glucosyltransferase | Phosphate + Maltose -> D-Glucose + beta-D-Glucose 1-phosphate | cytosol | 2.4.1.8 | CR626927_1_3079 | -
rxn01967_c0: beta-D-Glucose 1-phosphate 1,6-phosphomutase | beta-D-Glucose 1-phosphate <-> beta-D-Glucose 6-phosphate | cytosol | 5.4.2.6 | - | -
rxn15222_c0: Maltose:phosphate 1-beta-D-glucosyltransferase | Phosphate + beta-Maltose -> beta-D-Glucose 1-phosphate + ALPHA-D-GLUCOSE | cytosol | 2.4.1.8 | CR626927_1_3079 | -
rxn15560_c0: Maltose:phosphate 1-beta-D-glucosyltransferase | Phosphate + Maltose -> beta-D-Glucose 1-phosphate + ALPHA-D-GLUCOSE | cytosol | 2.4.1.8 | CR626927_1_3079 | -